bin36.mdl (vicru93/Community-scale-metabolic-modelling-in-AD): Pantothenate and CoA biosynthesis
Organism: an organism or community that the file does not name
12 reactions and 17 genes.
The model file names no subsystems; reactions are grouped by the subsystem or pathway that their identifiers have in BiGG, VMH, KEGG or MetaCyc, so a group may be only a fragment of its pathway.

reaction | equation | compartment | EC | gene rule | PMID
2,3-Dihydroxy-3-methylbutanoate hydro-lyase | 2,3-Dihydroxy-isovalerate => H2O + 3-Methyl-2-oxobutanoate | cytosol | 4.2.1.9 | bin36.fa_assembly.RAST.CDS.22_mRNA and bin36.fa_assembly.RAST.CDS.22 | -
5,10-Methylenetetrahydrofolate:3-methyl-2-oxobutanoate hydroxymethyltransferase | H2O + 3-Methyl-2-oxobutanoate + 5-10-Methylenetetrahydrofolate <=> Tetrahydrofolate + 2-Dehydropantoate | cytosol | 2.1.2.11 | bin36.fa_assembly.RAST.CDS.87 and bin36.fa_assembly.RAST.CDS.87_mRNA | -
(R)-Pantoate:NADP+ 2-oxidoreductase | NADP + Pantoate <=> NADPH + H+ + 2-Dehydropantoate | cytosol | 1.1.1.169 | bin36.fa_assembly.RAST.CDS.1915 and bin36.fa_assembly.RAST.CDS.1915_mRNA | -
CoA:apo-[acyl-carrier-protein] pantetheinephosphotransferase | CoA + apo-ACP <=> Adenosine 3-5-bisphosphate + ACP | cytosol | 2.7.8.7, 2.7.8.- | bin36.fa_assembly.RAST.CDS.1729 and bin36.fa_assembly.RAST.CDS.1729_mRNA | -
ATP:pantothenate 4'-phosphotransferase | ATP + PAN => ADP + H+ + 4-phosphopantothenate | cytosol | 2.7.1.33 | bin36.fa_assembly.RAST.CDS.1575 and bin36.fa_assembly.RAST.CDS.1575_mRNA | -
(R)-4'-Phosphopantothenate:L-cysteine ligase | CTP + L-Cysteine + 4-phosphopantothenate => PPi + CMP + 2 H+ + (R)-4'-Phosphopantothenoyl-L-cysteine | cytosol | 6.3.2.5 | bin36.fa_assembly.RAST.CDS.1438 and bin36.fa_assembly.RAST.CDS.36 and bin36.fa_assembly.RAST.CDS.36_mRNA | -
N-[(R)-4'-Phosphopantothenoyl]-L-cysteine carboxy-lyase | H+ + (R)-4'-Phosphopantothenoyl-L-cysteine => CO2 + Phosphopantetheine | cytosol | 4.1.1.36 | bin36.fa_assembly.RAST.CDS.1438 | -
ATP:pantetheine-4'-phosphate adenylyltransferase | ATP + Phosphopantetheine => PPi + Dephospho-CoA | cytosol | 2.7.7.3 | bin36.fa_assembly.RAST.CDS.2124 and bin36.fa_assembly.RAST.CDS.2124_mRNA | -
ATP:dephospho-CoA 3'-phosphotransferase | ATP + Dephospho-CoA => ADP + CoA + H+ | cytosol | 2.7.1.24 | bin36.fa_assembly.RAST.CDS.2348 and bin36.fa_assembly.RAST.CDS.2348_mRNA | -
(R)-4'-Phosphopantothenate:L-cysteine ligase | ATP + L-Cysteine + 4-phosphopantothenate => PPi + AMP + 2 H+ + (R)-4'-Phosphopantothenoyl-L-cysteine | cytosol | 6.3.2.51, 6.3.2.5 | bin36.fa_assembly.RAST.CDS.1438 and bin36.fa_assembly.RAST.CDS.36 and bin36.fa_assembly.RAST.CDS.36_mRNA | -
ATP:pantothenate 4'-phosphotransferase | ATP + N-Pantothenoylcysteine => ADP + H+ + (R)-4'-Phosphopantothenoyl-L-cysteine | cytosol | 2.7.1.33 | bin36.fa_assembly.RAST.CDS.1575 and bin36.fa_assembly.RAST.CDS.1575_mRNA | -
ATP:pantothenate 4'-phosphotransferase | ATP + Pantetheine => ADP + H+ + Phosphopantetheine | cytosol | 2.7.1.34, 2.7.1.33 | bin36.fa_assembly.RAST.CDS.1575 and bin36.fa_assembly.RAST.CDS.1575_mRNA | -